# Cardiolipin Biosynthesis CL(a-13:0/a-25:0/i-15:0/i-21:0) (SMP0045111, PW046015)

Organism: Homo sapiens
Category: Disease

## Summary
Cardiolipin (CL) is an important component of the inner mitochondrial membrane where it constitutes about 20% of the total lipid composition. It is essential for the optimal function of numerous enzymes that are involved in mitochondrial energy metabolism. (Wikipedia) Cardiolipin biosynthesis occurs mainly in the mitochondria, but there also exists an alternative synthesis route for CDP-diacylglycerol that takes place in the endoplasmic reticulum. This second route may supplement this pathway. All membrane-localized enzymes are coloured dark green in the image. First, dihydroxyacetone phosphate (or glycerone phosphate) from glycolysis is used by the cytosolic enzyme glycerol-3-phosphate dehydrogenase [NAD(+)] to synthesize sn-glycerol 3-phosphate. Second, the mitochondrial outer membrane enzyme glycerol-3-phosphate acyltransferase esterifies an acyl-group to the sn-1 position of sn-glycerol 3-phosphate to form 1-acyl-sn-glycerol 3-phosphate (lysophosphatidic acid or LPA). Third, the enzyme 1-acyl-sn-glycerol-3-phosphate acyltransferase converts LPA into phosphatidic acid (PA or 1,2-diacyl-sn-glycerol 3-phosphate) by esterifying an acyl-group to the sn-2 position of the glycerol backbone. PA is then transferred to the inner mitochondrial membrane to continue cardiolipin synthesis. Fourth, magnesium-dependent phosphatidate cytidylyltransferase catalyzes the conversion of PA into CDP-diacylglycerol. Fifth, CDP-diacylglycerol--glycerol-3-phosphate 3-phosphatidyltransferase synthesizes phosphatidylglycerophosphate (PGP). Sixth, phosphatidylglycerophosphatase and protein-tyrosine phosphatase dephosphorylates PGP to form phosphatidylglycerol (PG). Last, cardiolipin synthase catalyzes the synthesis of cardiolipin by transferring a phosphatidyl group from a second CDP-diacylglycerol to PG. It requires a divalent metal cation cofactor. Newly synthesized cardiolipins undergo remodeling, a process carried out by the enzyme tafazzin. A mutated tafazzin gene disrupts this post-synthetic remodeling and causes Barth syndrome (BTHS), an X-linked human disease (PMID: 16973164). BTHS patients seem to lack acyl specificity and consequently, many potential cardiolipin species can exist (PMID: 16226238).

## Proteins
Phosphatidate cytidylyltransferase 2 (CDS2, O95674); Cardiolipin synthase (CRLS1, Q9UJA2); CDP-diacylglycerol--glycerol-3-phosphate 3-phosphatidyltransferase, mitochondrial (PGS1, Q32NB8); Glycerol-3-phosphate acyltransferase 1, mitochondrial (GPAM, Q9HCL2); Glycerol-3-phosphate dehydrogenase [NAD(+)], cytoplasmic (GPD1, P21695); Phosphatidylglycerophosphatase and protein-tyrosine phosphatase 1 (PTPMT1, Q8WUK0); 1-acyl-sn-glycerol-3-phosphate acyltransferase epsilon (AGPAT5, Q9NUQ2)

## Metabolites
Anteisopentacosanoyl-CoA; Anteisotridecanoyl-CoA; CDP-DG(a-13:0/a-25:0); CDP-DG(i-15:0/i-21:0); CL(a-13:0/a-25:0/i-15:0/i-21:0); Coenzyme A; Cytidine monophosphate; Cytidine triphosphate; Dihydroxyacetone phosphate; Glycerol 3-phosphate; Hydrogen Ion; LPA(a-13:0/0:0); NAD; NADH; PA(a-13:0/a-25:0); PG(a-13:0/a-25:0); PGP(a-13:0/a-25:0); Phosphate; Pyrophosphate; Water

## Reactions
1. NADH + Dihydroxyacetone phosphate + Hydrogen Ion => NAD + Glycerol 3-phosphate; catalysed by Glycerol-3-phosphate dehydrogenase [NAD(+)], cytoplasmic (GPD1)
2. Anteisotridecanoyl-CoA + Glycerol 3-phosphate => Coenzyme A + LPA(a-13:0/0:0); catalysed by Glycerol-3-phosphate acyltransferase 1, mitochondrial (GPAM)
3. Anteisopentacosanoyl-CoA + LPA(a-13:0/0:0) => Coenzyme A + PA(a-13:0/a-25:0); catalysed by 1-acyl-sn-glycerol-3-phosphate acyltransferase epsilon (AGPAT5)
4. Cytidine triphosphate + PA(a-13:0/a-25:0) => CDP-DG(a-13:0/a-25:0) + Pyrophosphate; catalysed by Phosphatidate cytidylyltransferase 2 (CDS2); EC 2.7.7.41
5. CDP-DG(a-13:0/a-25:0) + Glycerol 3-phosphate => PGP(a-13:0/a-25:0) + Cytidine monophosphate; catalysed by CDP-diacylglycerol--glycerol-3-phosphate 3-phosphatidyltransferase, mitochondrial (PGS1); EC 2.7.8.5
6. PGP(a-13:0/a-25:0) + Water => PG(a-13:0/a-25:0) + Phosphate; catalysed by Phosphatidylglycerophosphatase and protein-tyrosine phosphatase 1 (PTPMT1)
7. PG(a-13:0/a-25:0) + CDP-DG(i-15:0/i-21:0) => Cytidine monophosphate + CL(a-13:0/a-25:0/i-15:0/i-21:0); catalysed by Cardiolipin synthase (CRLS1)

## Linked pathways
Glycolysis via Dihydroxyacetone phosphate

## References
PMID 16678169, PMID 21173190, PMID 22409430, PMID 18238778, PMID 16460752, PMID 24549054, PMID 7772607, PMID 14702039, PMID 17974005